AGORA2 Helicobacter pylori R037c: Sulfur metabolism
Organism: Helicobacter pylori R037c
5 reactions and 7 genes.
Reactions are grouped by the subsystem they have in other AGORA2 strains.

- S-Alkyl-L-cysteine S-oxide ⇌ 2-aminoacrylic acid + Alkyl sulfenate in the cytoplasm. S-Alkyl-L-cysteine S-oxide alkyl-sulfenate-lyase, encoded by WP_001242831.1.
- 2 Aryl thiol + Hydroperoxide ⇌ H2O + alcohol + Oxidized thiol-containing reductant (R-S-S-R) in the cytoplasm. thiol-containing-reductant:hydroperoxide oxidoreductase, encoded by WP_000412952.1.
- Acetoacetate + Coenzyme M + NADP+ ⇌ CO2 + NADPH + 2-(2-Oxopropylthio)ethanesulfonate in the cytoplasm. 2-mercaptoethanesulfonate,acetoacetate:NADP+ oxidoreductase, encoded by WP_000564418.1.
- H+ + NADPH + Oxidized thioredoxin ⇌ NADP+ + Reduced thioredoxin in the cytoplasm. Thioredoxin reductase (EC 1.8.1.9), encoded by OUK_RS07445.
- 2 Reduced glutathione + thiosulfate(2-) ⇌ Oxidized glutathione + Hydrogen sulfide + Sulfite in the cytoplasm. Thiosulfate thiol sulfurtransferase, encoded by OUK_RS04480 or OUK_RS08330 or WP_001147589.1.